gapseq_com (YunliEricHsieh/IMIC): L-isoleucine biosynthesis IV
Organism: an organism or community that the file does not name
21 reactions and 25 genes.
The model file names no subsystems; reactions are grouped by the subsystem or pathway that their identifiers have in BiGG, VMH, KEGG or MetaCyc, so a group may be only a fragment of its pathway.

- Propionate-c0 + ATP-c0 + CoA-c0 → H+-c0 + PPi-c0 + Propionyl-CoA-c0 + AMP-c0 in the c 8. Propanoate:CoA ligase (AMP-forming), encoded by HLX50_04925.
- H+-c0 + 2 Pyruvate-c0 → ALCTT-c0 + CO2-c0 in the c 8. pyruvate:pyruvate acetaldehydetransferase (decarboxylating), encoded by HLX50_21090.
- ALCTT-c0 + TPP-c0 → 2-Hydroxyethyl-ThPP-c0 + Pyruvate-c0 in the c 8. 2-Acetolactate pyruvate-lyase (carboxylating), encoded by HLX50_09245.
- 2-Oxobutyrate-c0 + 2-Hydroxyethyl-ThPP-c0 → TPP-c0 + 2-Aceto-2-hydroxybutanoate-c0 in the c 8. (S)-2-Aceto-2-hydroxybutanoate pyruvate-lyase (carboxylating), encoded by HLX50_05355 or HLX50_09775 or HLX50_10420 or HLX50_18945 or HLX50_19225.
- H+-c0 + Pyruvate-c0 + TPP-c0 → CO2-c0 + 2-Hydroxyethyl-ThPP-c0 in the c 8. pyruvate:thiamin diphosphate acetaldehydetransferase (decarboxylating), encoded by HLX50_21900.
- 2-Hydroxyethyl-ThPP-c0 + Pyruvate-c0 → ALCTT-c0 + TPP-c0 in the c 8. 2-Acetolactate pyruvate-lyase (carboxylating), encoded by HLX50_04205.
- TPP-c0 + 2-Aceto-2-hydroxybutanoate-c0 → 2-Oxobutyrate-c0 + 2-Hydroxyethyl-ThPP-c0 in the c 8. (S)-2-Aceto-2-hydroxybutanoate pyruvate-lyase (carboxylating), encoded by HLX50_08530 or HLX50_11260 or HLX50_17800.
- H+-c0 + 2-Oxobutyrate-c0 + Pyruvate-c0 → CO2-c0 + 2-Aceto-2-hydroxybutanoate-c0 in the c 8. pyruvate:2-oxobutanoate acetaldehydetransferase (decarboxylating), encoded by HLX50_02670.
- H+-c0 + 2-Aceto-2-hydroxybutanoate-c0 + NADPH-c0 → 2,3-Dihydroxy-3-methylvalerate-c0 + NADP-c0 in the c 8. ketol-acid reductoisomerase (2-Acetolactate), encoded by HLX50_10805.
- 2,3-Dihydroxy-3-methylvalerate-c0 → 3MOP-c0 + H2O-c0 in the c 8. (R)-2,3-Dihydroxy-3-methylpentanoate hydro-lyase, encoded by HLX50_16370 or HLX50_17350.
- 3MOP-c0 + L-Glutamate-c0 → 2-Oxoglutarate-c0 + L-Isoleucine-c0 in the c 8. L-Isoleucine:2-oxoglutarate aminotransferase, encoded by HLX50_10965.
- L-Leucine-c0 + 2-Oxoglutarate-c0 → 4MOP-c0 + L-Glutamate-c0 in the c 8. L-Leucine:2-oxoglutarate aminotransferase, encoded by HLX50_07360.
- 4MOP-c0 + L-Glutamate-c0 → L-Leucine-c0 + 2-Oxoglutarate-c0 in the c 8. L-Leucine:2-oxoglutarate aminotransferase, encoded by HLX50_07855.
- L-Valine-c0 + 2-Oxoglutarate-c0 → 3-Methyl-2-oxobutanoate-c0 + L-Glutamate-c0 in the c 8. L-Valine:2-oxoglutarate aminotransferase, encoded by HLX50_08055.
- 3-Methyl-2-oxobutanoate-c0 + L-Glutamate-c0 → L-Valine-c0 + 2-Oxoglutarate-c0 in the c 8. L-Valine:2-oxoglutarate aminotransferase, encoded by HLX50_09770 or HLX50_23190.
- 2-Oxoglutarate-c0 + L-Isoleucine-c0 → 3MOP-c0 + L-Glutamate-c0 in the c 8. L-Isoleucine:2-oxoglutarate aminotransferase, encoded by HLX50_09400.
- 2,3-Dihydroxy-3-methylvalerate-c0 → (R)-2-Oxo-3-methylpentanoate-c0 + H2O-c0 in the c 8. dihydroxy-acid dehydratase (2,3-dihydroxy-3-methylpentanoate), encoded by HLX50_19505.
- 2,3-Dihydroxy-3-methylvalerate-c0 + NADP-c0 → H+-c0 + 2-Aceto-2-hydroxybutanoate-c0 + NADPH-c0 in the c 8. ketol-acid reductoisomerase (2-Acetolactate), encoded by HLX50_05355 or HLX50_09775 or HLX50_10420 or HLX50_18945 or HLX50_19225.
- 2,3-Dihydroxy-isovalerate-c0 → 3-Methyl-2-oxobutanoate-c0 + H2O-c0 in the c 8. 2,3-Dihydroxy-3-methylbutanoate hydro-lyase, encoded by HLX50_07855.
- Propionate-c0 + ATP-c0 → PPi-c0 + Propionyladenylate-c0 in the c 8. ATP:propanoate adenylyltransferase, encoded by HLX50_10965.
- Propionyladenylate-c0 + CoA-c0 → H+-c0 + Propionyl-CoA-c0 + AMP-c0 in the c 8. Propionyladenylate:CoA propionyltransferase, encoded by HLX50_19225.